Cardiolipin Biosynthesis CL(14:0/16:1(9Z)/18:2(9Z,12Z)/20:4(5Z,8Z,11Z,14Z)) (SMP0096660, PW097683)

Organism: Drosophila melanogaster
Category: Metabolic

Description
Cardiolipin (CL) is an important component of the inner mitochondrial membrane where it constitutes about 20% of the total lipid composition. It is essential for the optimal function of numerous enzymes that are involved in mitochondrial energy metabolism (Wikipedia). Cardiolipin biosynthesis occurs mainly in the mitochondria, but there also exists an alternative synthesis route for CDP-diacylglycerol that takes place in the endoplasmic reticulum. This second route may supplement this pathway. All membrane-localized enzymes are coloured dark green in the image. First, dihydroxyacetone phosphate (or glycerone phosphate) from glycolysis is used by the cytosolic enzyme glycerol-3-phosphate dehydrogenase [NAD(+)] to synthesize sn-glycerol 3-phosphate. Second, the mitochondrial outer membrane enzyme glycerol-3-phosphate acyltransferase esterifies an acyl-group to the sn-1 position of sn-glycerol 3-phosphate to form 1-acyl-sn-glycerol 3-phosphate (lysophosphatidic acid or LPA). Third, the enzyme 1-acyl-sn-glycerol-3-phosphate acyltransferase converts LPA into phosphatidic acid (PA or 1,2-diacyl-sn-glycerol 3-phosphate) by esterifying an acyl-group to the sn-2 position of the glycerol backbone. PA is then transferred to the inner mitochondrial membrane to continue cardiolipin synthesis. Fourth, magnesium-dependent phosphatidate cytidylyltransferase catalyzes the conversion of PA into CDP-diacylglycerol. Fifth, CDP-diacylglycerol--glycerol-3-phosphate 3-phosphatidyltransferase synthesizes phosphatidylglycerophosphate (PGP). Sixth, phosphatidylglycerophosphatase and protein-tyrosine phosphatase dephosphorylates PGP to form phosphatidylglycerol (PG). Last, cardiolipin synthase catalyzes the synthesis of cardiolipin by transferring a phosphatidyl group from a second CDP-diacylglycerol to PG. It requires a divalent metal cation cofactor.

Proteins
Phosphatidate cytidylyltransferase (CdsA-RA, B6IDT4); BcDNA.GH07066 (mino, Q9Y137); 1-acyl-sn-glycerol-3-phosphate acyltransferase (Agpat1, Q9VYJ4); Glycerol-3-phosphate dehydrogenase [NAD(+)], cytoplasmic (Gpdh, Q9VML0); CDP-diacylglycerol--glycerol-3-phosphate 3-phosphatidyltransferase (PL D, Q9VE36); Phosphatidylglycerophosphatase and protein-tyrosine phosphatase 1 (PTPMT1, Q9VCI6); Probable cardiolipin synthase (CMP-forming) (CLS, Q9VBN4)

Metabolites
CDP-DG(14:0/16:1(9Z)); CDP-DG(18:2(9Z,12Z)/20:4(5Z,8Z,11Z,14Z)); CL(14:0/16:1(9Z)/18:2(9Z,12Z)/20:4(5Z,8Z,11Z,14Z)); Coenzyme A; Cytidine monophosphate; Cytidine triphosphate; Dihydroxyacetone phosphate; Glycerol 3-phosphate; Hydrogen Ion; LPA(14:0/0:0); NAD; NADH; PA(14:0/16:1(9Z)); PG(14:0/16:1(9Z)); PGP(14:0/16:1(9Z)); Palmitoleyl-CoA; Phosphate; Pyrophosphate; Tetradecanoyl-CoA; Water

Reactions and transport
1. NADH + Dihydroxyacetone phosphate + Hydrogen Ion => NAD + Glycerol 3-phosphate; catalyst: Glycerol-3-phosphate dehydrogenase [NAD(+)], cytoplasmic (Gpdh)
2. Tetradecanoyl-CoA + Glycerol 3-phosphate => Coenzyme A + LPA(14:0/0:0); catalyst: BcDNA.GH07066 (mino)
3. LPA(14:0/0:0) + Palmitoleyl-CoA => Coenzyme A + PA(14:0/16:1(9Z)); catalyst: 1-acyl-sn-glycerol-3-phosphate acyltransferase (Agpat1)
4. Transport: PA(14:0/16:1(9Z)) [Mitochondrial Outer Membrane] => PA(14:0/16:1(9Z)) [Mitochondrial Inner Membrane]
5. Cytidine triphosphate + PA(14:0/16:1(9Z)) => CDP-DG(14:0/16:1(9Z)) + Pyrophosphate; catalyst: Phosphatidate cytidylyltransferase (CdsA-RA); EC 2.7.7.41
6. CDP-DG(14:0/16:1(9Z)) + Glycerol 3-phosphate => Cytidine monophosphate + PGP(14:0/16:1(9Z)); catalyst: CDP-diacylglycerol--glycerol-3-phosphate 3-phosphatidyltransferase (PL D); EC 2.7.8.5
7. Water + PGP(14:0/16:1(9Z)) => PG(14:0/16:1(9Z)) + Phosphate; catalyst: Phosphatidylglycerophosphatase and protein-tyrosine phosphatase 1 (PTPMT1)
8. CDP-DG(18:2(9Z,12Z)/20:4(5Z,8Z,11Z,14Z)) + PG(14:0/16:1(9Z)) => Cytidine monophosphate + CL(14:0/16:1(9Z)/18:2(9Z,12Z)/20:4(5Z,8Z,11Z,14Z)); catalyst: Probable cardiolipin synthase (CMP-forming) (CLS)

Linked pathways
Glycolysis via Dihydroxyacetone phosphate